Amino sugar and nucleotide sugar metabolism in Enterococcus faecalis DENG1
Subsystem of 1287066.3 (emmamglass/PATHGENN), a genome-scale metabolic model of Enterococcus faecalis DENG1. It holds 14 reactions and 22 genes.
The model file names no subsystems; reactions are grouped by the subsystem or pathway that their identifiers have in BiGG, VMH, KEGG or MetaCyc, so a group may be only a fragment of its pathway.
Gene identifiers with a prefix, such as efl:EF62_0497, appear to be sequence matches in KEGG and can belong to other species.

- Chitobiose + H2O <-> 2 N-Acetyl-beta-D-glucosamine in the cytosol. chitobiose N-acetylglucosaminohydrolase (EC 3.2.1.52), encoded by efl:EF62_0497 or abra:BN85314460 or rmg:Rhom172_1941 or vig:BKP57_05100 or rmr:Rmar_0925.
- N-Acetyl-beta-D-glucosamine + Protein N-pros-phosphohistidine <-> N-Acetyl-D-glucosamine 6-phosphate + Protein histidine in the cytosol. Protein-N(pai)-phosphohistidine:sugar N(pai)-phosphotransferase (EC 2.7.1.69), encoded by efn:DENG_01682.
- 2-acetamido-3-O-[(1R)-1-carboxylatoethyl]-2-deoxy-6-O-phosphonato-beta-D-glucopyranose + H2O <-> D-Lactate + N-Acetyl-D-glucosamine 6-phosphate in the cytosol. N-Acetylmuramate 6-Phosphate Hydro-Lyase (N-Acetyl-D-Glucosamine 6-Phosphate Forming) (EC 4.2.1.126), encoded by efi:OG1RF_10344 or efa:EF2436.
- H2O + N-Acetyl-D-glucosamine 6-phosphate <-> D-Glucosamine phosphate + Acetate in the cytosol. N-Acetyl-D-glucosamine-6-phosphate amidohydrolase (EC 3.5.1.25), encoded by efs:EFS1_1135 or efl:EF62_0121.
- H2O + D-Glucosamine phosphate <-> NH3 + 6-O-phosphonato-beta-D-fructofuranose in the cytosol. D-Glucosamine-6-Phosphate Aminohydrolase (Ketol Isomerizing) (EC 3.5.99.6), encoded by efa:EF0466 or bag:Bcoa_0838.
- D-Glucosamine phosphate <-> D-Glucosamine1-phosphate in the cytosol. Phosphoglucosamine Mutase (EC 5.4.2.10), encoded by efi:OG1RF_11696.
- D-Glucosamine1-phosphate + Acetyl-CoA -> CoA + H+ + N-Acetyl-D-glucosamine1-phosphate in the cytosol. Glucosamine-1-Phosphate N-Acetyltransferase (EC 2.3.1.157), encoded by efl:EF62_0446.
- N-Acetyl-D-glucosamine1-phosphate + UTP <-> PPi + UDP-N-acetylglucosamine in the cytosol. Udp-N-Acetylglucosamine Diphosphorylase (EC 2.7.7.23), encoded by efl:EF62_0446.
- UDP-N-acetylglucosamine + Phosphoenolpyruvate -> UDP-N-acetylglucosamine enolpyruvate + Phosphate in the cytosol. Phosphoenolpyruvate:Udp-N-Acetyl-D-Glucosamine 1-Carboxyvinyl-Transferase (EC 2.5.1.7), encoded by efa:EF1169 or efa:EF2605.
- NADP + UDP-MurNAc <-> NADPH + H+ + UDP-N-acetylglucosamine enolpyruvate in the cytosol. UDP-N-acetylmuramate:NADP+ oxidoreductase (EC 1.1.1.158, 1.3.1.98), encoded by efl:EF62_2887.
- UDP-MurNAc + NAD <-> NADH + H+ + UDP-N-acetylglucosamine enolpyruvate in the cytosol. UDP-N-acetylmuramate:NADP+ oxidoreductase (EC 1.1.1.158, 1.3.1.98), encoded by efl:EF62_2887.
- UDP-N-acetylglucosamine <-> UDP-N-acetyl-D-mannosamine in the cytosol. UDP-N-acetyl-D-glucosamine 2-epimerase (EC 5.1.3.14), encoded by efa:EF2917.
- N-Acetyl-D-glucosamine 6-phosphate <-> N-Acetylmannosamine 6-phosphate in the cytosol. N-Acetyl-D-glucosamine 6-phosphate 2-epimerase (EC 5.1.3.9), encoded by efl:EF62_0907 or efl:EF62_0453.
- N-Acetylmuramate + Protein N-pros-phosphohistidine <-> Protein histidine + 2-acetamido-3-O-[(1R)-1-carboxylatoethyl]-2-deoxy-6-O-phosphonato-beta-D-glucopyranose in the cytosol. Protein-N(pai)-phosphohistidine:sugar N(pai)-phosphotransferase (EC 2.7.1.69), encoded by efl:EF62_0909 or efn:DENG_02396.

Genes: efi:OG1RF_10344, efa:EF2436, efa:EF1169, efa:EF2605, efa:EF2917, efs:EFS1_1135, efl:EF62_0121, efl:EF62_0497, abra:BN85314460, rmg:Rhom172_1941, vig:BKP57_05100, rmr:Rmar_0925, efl:EF62_0907, efl:EF62_0453, efn:DENG_01682, efa:EF0466, bag:Bcoa_0838, efl:EF62_0446, efi:OG1RF_11696, efl:EF62_0909, efn:DENG_02396, efl:EF62_2887